Purine and Pyrimidine Biosynthesis in an organism or community that the file does not name
Subsystem of GCF_022693425.1 (pascalaldo/bigg_models_data), a genome-scale metabolic model of an organism or community that the file does not name. It holds 22 reactions and 31 genes.
The model file names no subsystems; reactions are grouped by the subsystem or pathway that their identifiers have in BiGG, VMH, KEGG or MetaCyc, so a group may be only a fragment of its pathway.

1. Adenylosuccinate synthase (ADSS), EC 6.3.4.4
   L-Aspartate + GTP + IMP → N6-(1,2-Dicarboxyethyl)-AMP + GDP + 2 H+ + Phosphate  (cytosol)
   Genes: CLOINNGCF_022693425_19410

2. Adenylsuccinate lyase (ADSL1r), EC 4.3.2.2
   N6-(1,2-Dicarboxyethyl)-AMP ⇌ AMP + Fumarate  (cytosol)
   Genes: CLOINNGCF_022693425_19430

3. Adenylosuccinate lyase (ADSL2r), EC 4.3.2.2
   (S)-2-[5-Amino-1-(5-phospho-D-ribosyl)imidazole-4-carboxamido]succinate ⇌ 5-Amino-1-(5-Phospho-D-ribosyl)imidazole-4-carboxamide + Fumarate  (cytosol)
   Genes: CLOINNGCF_022693425_19430

4. Phosphoribosylaminoimidazolecarboxamide formyltransferase (AICART), EC 2.1.2.3
   10-Formyltetrahydrofolate + 5-Amino-1-(5-Phospho-D-ribosyl)imidazole-4-carboxamide ⇌ 5-Formamido-1-(5-phospho-D-ribosyl)imidazole-4-carboxamide + 5,6,7,8-Tetrahydrofolate  (cytosol)
   Genes: CLOINNGCF_022693425_06580

5. IMP cyclohydrolase (IMPC), EC 2.1.2.3, 3.5.4.10
   H2O + IMP ⇌ 5-Formamido-1-(5-phospho-D-ribosyl)imidazole-4-carboxamide  (cytosol)
   Genes: CLOINNGCF_022693425_06580

6. Phosphoribosylglycinamide formyltransferase (GARFT), EC 2.1.2.2
   10-Formyltetrahydrofolate + N1-(5-Phospho-D-ribosyl)glycinamide ⇌ N2-Formyl-N1-(5-phospho-D-ribosyl)glycinamide + H+ + 5,6,7,8-Tetrahydrofolate  (cytosol)
   Genes: CLOINNGCF_022693425_06585

7. Phosphoribosylformylglycinamidine synthase (PRFGS), EC 6.3.5.3
   ATP + N2-Formyl-N1-(5-phospho-D-ribosyl)glycinamide + L-Glutamine + H2O → ADP + 2-(Formamido)-N1-(5-phospho-D-ribosyl)acetamidine + L-Glutamate + 2 H+ + Phosphate  (cytosol)
   Genes: CLOINNGCF_022693425_06605

8. Aspartate carbamoyltransferase (ASPCT), EC 2.1.3.2
   L-Aspartate + Carbamoyl phosphate → N-Carbamoyl-L-aspartate + H+ + Phosphate  (cytosol)
   Genes: CLOINNGCF_022693425_19840 or CLOINNGCF_022693425_20175

9. Dihydroorotase (DHORTS), EC 3.5.2.3
   (S)-Dihydroorotate + H2O ⇌ N-Carbamoyl-L-aspartate + H+  (cytosol)
   Genes: CLOINNGCF_022693425_03560 or CLOINNGCF_022693425_19840 or CLOINNGCF_022693425_20170

10. CTP synthase (glutamine) (CTPS2), EC 6.3.4.2
   ATP + L-Glutamine + H2O + UTP → ADP + CTP + L-Glutamate + 2 H+ + Phosphate  (cytosol)
   Genes: CLOINNGCF_022693425_19425

11. Dihydroorotic acid (menaquinone-8) (DHORD5)
   (S)-Dihydroorotate + Menaquinone 8 → Menaquinol 8 + Orotate  (cytosol)
   Genes: CLOINNGCF_022693425_20825

12. Orotate phosphoribosyltransferase (ORPT), EC 2.4.2.10
   Orotidine 5'-phosphate + Diphosphate ⇌ Orotate + 5-Phospho-alpha-D-ribose 1-diphosphate  (cytosol)
   Genes: CLOINNGCF_022693425_20140

13. Glutamine phosphoribosyldiphosphate amidotransferase (GLUPRT), EC 2.4.2.14
   L-Glutamine + H2O + 5-Phospho-alpha-D-ribose 1-diphosphate → L-Glutamate + Diphosphate + 5-Phospho-beta-D-ribosylamine  (cytosol)
   Genes: CLOINNGCF_022693425_00620 or CLOINNGCF_022693425_06055

14. Phosphoribosylglycinamide synthase (PRAGSr), EC 6.3.4.13
   ATP + Glycine + 5-Phospho-beta-D-ribosylamine ⇌ ADP + N1-(5-Phospho-D-ribosyl)glycinamide + H+ + Phosphate  (cytosol)
   Genes: CLOINNGCF_022693425_11465 or CLOINNGCF_022693425_12740

15. GAR transformylase-T (GART), EC 2.1.2.-
   ATP + Formate + N1-(5-Phospho-D-ribosyl)glycinamide → ADP + N2-Formyl-N1-(5-phospho-D-ribosyl)glycinamide + H+ + Phosphate  (cytosol)
   Genes: CLOINNGCF_022693425_19840

16. Dihydoorotic acid dehydrogenase  irreversible (DHORDi), EC 1.3.99.11
   (S)-Dihydroorotate + O2 → Hydrogen peroxide + Orotate  (cytosol)
   Genes: CLOINNGCF_022693425_20150 and CLOINNGCF_022693425_20155

17. IMP dehydrogenase (IMPD), EC 1.1.1.205
   H2O + IMP + NAD+ → H+ + NADH + Xanthosine 5'-phosphate  (cytosol)
   Genes: CLOINNGCF_022693425_04235 or CLOINNGCF_022693425_14660

18. GMP synthase (GMPS2), EC 6.3.5.2
   ATP + L-Glutamine + H2O + Xanthosine 5'-phosphate → AMP + L-Glutamate + GMP + 2 H+ + Diphosphate  (cytosol)
   Genes: CLOINNGCF_022693425_04420 or CLOINNGCF_022693425_05930

19. Guanylate kinase  GMPdATP (GK2), EC 2.7.4.8
   DATP + GMP ⇌ DADP + GDP  (cytosol)
   Genes: CLOINNGCF_022693425_15110

20. Orotidine-5'-phosphate decarboxylase (OMPDC), EC 4.1.1.23
   H+ + Orotidine 5'-phosphate → CO2 + UMP  (cytosol)
   Genes: CLOINNGCF_022693425_20145

21. Phosphoribosylaminoimidazolesuccinocarboxamide synthase (PRASCSi), EC 6.3.2.6
   5-amino-1-(5-phospho-D-ribosyl)imidazole-4-carboxylate + L-Aspartate + ATP → (S)-2-[5-Amino-1-(5-phospho-D-ribosyl)imidazole-4-carboxamido]succinate + ADP + H+ + Phosphate  (cytosol)
   Genes: CLOINNGCF_022693425_19435

22. YUMP synthetase (YUMPS)
   Alpha-D-Ribose 5-phosphate + Uracil ⇌ H2O + Pseudouridine 5 phosphate  (cytosol)
   Genes: CLOINNGCF_022693425_17630 or CLOINNGCF_022693425_19310 or (CLOINNGCF_022693425_13810 and CLOINNGCF_022693425_19310) or (CLOINNGCF_022693425_00200 and CLOINNGCF_022693425_02465 and CLOINNGCF_022693425_19070)

Genes: CLOINNGCF_022693425_19430, CLOINNGCF_022693425_19410, CLOINNGCF_022693425_06580, CLOINNGCF_022693425_19840, CLOINNGCF_022693425_20175, CLOINNGCF_022693425_19425, CLOINNGCF_022693425_20825, CLOINNGCF_022693425_20150, CLOINNGCF_022693425_20155, CLOINNGCF_022693425_03560, CLOINNGCF_022693425_20170, CLOINNGCF_022693425_06585, CLOINNGCF_022693425_15110, CLOINNGCF_022693425_00620, CLOINNGCF_022693425_06055, CLOINNGCF_022693425_04420, CLOINNGCF_022693425_05930, CLOINNGCF_022693425_04235, CLOINNGCF_022693425_14660, CLOINNGCF_022693425_20145, CLOINNGCF_022693425_20140, CLOINNGCF_022693425_11465, CLOINNGCF_022693425_12740, CLOINNGCF_022693425_19435, CLOINNGCF_022693425_06605, CLOINNGCF_022693425_17630, CLOINNGCF_022693425_19310, CLOINNGCF_022693425_13810, CLOINNGCF_022693425_00200, CLOINNGCF_022693425_02465, CLOINNGCF_022693425_19070